# Cardiolipin Biosynthesis CL(15:0/18:0/i-20:0/a-25:0) (SMP0221885)

Organism: Homo sapiens
Category: Metabolic

## Summary
Cardiolipin (CL) is an important component of the inner mitochondrial membrane where it constitutes about 20% of the total lipid composition. It is essential for the optimal function of numerous enzymes that are involved in mitochondrial energy metabolism (Wikipedia). Cardiolipin biosynthesis occurs mainly in the mitochondria, but there also exists an alternative synthesis route for CDP-diacylglycerol that takes place in the endoplasmic reticulum. This second route may supplement this pathway. All membrane-localized enzymes are coloured dark green in the image. First, dihydroxyacetone phosphate (or glycerone phosphate) from glycolysis is used by the cytosolic enzyme glycerol-3-phosphate dehydrogenase [NAD(+)] to synthesize sn-glycerol 3-phosphate. Second, the mitochondrial outer membrane enzyme glycerol-3-phosphate acyltransferase esterifies an acyl-group to the sn-1 position of sn-glycerol 3-phosphate to form 1-acyl-sn-glycerol 3-phosphate (lysophosphatidic acid or LPA). Third, the enzyme 1-acyl-sn-glycerol-3-phosphate acyltransferase converts LPA into phosphatidic acid (PA or 1,2-diacyl-sn-glycerol 3-phosphate) by esterifying an acyl-group to the sn-2 position of the glycerol backbone. PA is then transferred to the inner mitochondrial membrane to continue cardiolipin synthesis. Fourth, magnesium-dependent phosphatidate cytidylyltransferase catalyzes the conversion of PA into CDP-diacylglycerol. Fifth, CDP-diacylglycerol--glycerol-3-phosphate 3-phosphatidyltransferase synthesizes phosphatidylglycerophosphate (PGP). Sixth, phosphatidylglycerophosphatase and protein-tyrosine phosphatase dephosphorylates PGP to form phosphatidylglycerol (PG). Last, cardiolipin synthase catalyzes the synthesis of cardiolipin by transferring a phosphatidyl group from a second CDP-diacylglycerol to PG. It requires a divalent metal cation cofactor.

## References
PMID 16678169, PMID 21173190, PMID 22409430, PMID 18238778, PMID 24549054, PMID 7772607, PMID 14702039, PMID 17974005